One subsystem of AGORA2 Staphylococcus aureus ST228 16035, a genome-scale metabolic model of Staphylococcus aureus ST228 16035, version 2.01: 24 reactions and 11 genes.

1. Hydroxybenzoate octaprenyltransferase, EC 2.5.1.39
   4-hydroxybenzoate + all-trans-Octaprenyl diphosphate → 3-Octaprenyl-4-hydroxybenzoate + Diphosphate  (cytosol)
   MetaNetX MNXR55621

2. Octaprenyl-hydroxybenzoate decarboxylase, EC 4.1.1.-
   3-Octaprenyl-4-hydroxybenzoate + proton → 2-Octaprenylphenol + Carbon dioxide  (cytosol)
   MetaNetX MNXR3978

3. 2-Octaprenylphenol hydroxylase (anaerobic)
   2-Octaprenylphenol + 2 ATP + 3 Water + Nicotinamide adenine dinucleotide → 2-Octaprenyl-6-hydroxyphenol + 2 ADP + 3 proton + Nicotinamide adenine dinucleotide - reduced + 2 hydrogenphosphate  (cytosol)
   MetaNetX MNXR3981

4. 2-octaprenyl-6-hydroxyphenol methylase, EC 2.1.1.222, 2.1.1.64
   2-Octaprenyl-6-hydroxyphenol + S-Adenosyl-L-methionine → 2-Octaprenyl-6-methoxyphenol + S-Adenosyl-L-homocysteine + proton  (cytosol)
   MetaNetX MNXR3953

5. 2-octaprenyl-6-methoxyphenol hydroxylase (anaerobic), EC 1.14.13.-
   2-Octaprenyl-6-methoxyphenol + 2 ATP + 3 Water + Nicotinamide adenine dinucleotide → 2-Octaprenyl-6-methoxy-1,4-benzoquinol + 2 ADP + 3 proton + Nicotinamide adenine dinucleotide - reduced + 2 hydrogenphosphate  (cytosol)

6. 2-Octaprenyl-6-methoxy-benzoquinol methylase, EC 2.1.1.201
   2-Octaprenyl-6-methoxy-1,4-benzoquinol + S-Adenosyl-L-methionine → 2-Octaprenyl-3-methyl-6-methoxy- 1,4-benzoquinol + S-Adenosyl-L-homocysteine + proton  (cytosol)
   MetaNetX MNXR69584

7. 2-Octaprenyl-3-methyl-6-methoxy-1,4-benzoquinol hydroxylase (anaerobic), EC 1.14.13.-
   2-Octaprenyl-3-methyl-6-methoxy- 1,4-benzoquinol + 2 ATP + 3 Water + Nicotinamide adenine dinucleotide → 2-Octaprenyl-3-methyl-5-hydroxy-6-methoxy-1,4-benzoquinol + 2 ADP + 3 proton + Nicotinamide adenine dinucleotide - reduced + 2 hydrogenphosphate  (cytosol)
   MetaNetX MNXR69587

8. 3-Dimethylubiquinonol 3-methyltransferase, EC 2.1.1.64
   2-Octaprenyl-3-methyl-5-hydroxy-6-methoxy-1,4-benzoquinol + S-Adenosyl-L-methionine → S-Adenosyl-L-homocysteine + proton + Ubiquinol-8  (cytosol)
   MetaNetX MNXR1632

9. S-adenosylmethione,2-demthylmenaquinone methyltransferase (menaquinone 7)
   S-Adenosyl-L-homocysteine + Menaquinol 7 + Nicotinamide adenine dinucleotide phosphate → 2-Demethylmenaquinone 7 + S-Adenosyl-L-methionine + Nicotinamide adenine dinucleotide phosphate - reduced  (cytosol)
   MetaNetX MNXR93929

10. 1,4-dihydroxy-2-naphthoate polyprenyltransferase, EC 2.5.1.74
   2-Demethylmenaquinone 7 + Carbon dioxide + Nicotinamide adenine dinucleotide - reduced + Diphosphate → 1,4-Dihydroxy-2-naphthoate + all-trans-Heptaprenyl diphosphate + Nicotinamide adenine dinucleotide  (cytosol)
   MetaNetX MNXR79883

11. 1,4-dihydroxy-2-naphthoate octaprenyltransferase
   1,4-Dihydroxy-2-naphthoate + all-trans-Octaprenyl diphosphate → 2-Demethylmenaquinone 8 + Carbon dioxide + proton + Diphosphate  (cytosol)
   Genes: 1075079.3.898.peg

12. S-adenosylmethione:2-demthylmenaquinone methyltransferase (menaquinone 8)
   2-Demethylmenaquinone 8 + S-Adenosyl-L-methionine ⇌ S-Adenosyl-L-homocysteine + proton + Menaquinone 8  (cytosol)
   Genes: 1075079.3.234.peg or 1075079.3.1330.peg
   MetaNetX MNXR68360

13. 1,4-dihydroxy-2-naphthoate octaprenyltransferase, EC 2.5.1.74
   1,4-Dihydroxy-2-naphthoate + proton + all-trans-Octaprenyl diphosphate → 2-Demethylmenaquinol 8 + Carbon dioxide + Diphosphate  (cytosol)
   MetaNetX MNXR55224

14. S-adenosylmethione:2-demthylmenaquinole methyltransferase (menaquinone 8), EC 2.1.1.163
   2-Demethylmenaquinol 8 + S-Adenosyl-L-methionine → S-Adenosyl-L-homocysteine + proton + Menaquinol 8  (cytosol)
   MetaNetX MNXR710

15. 2 succinyl 6 hydroxy 2 4 cyclohexadiene 1 carboxylate synthase, EC 4.2.99.20, 2.2.1.9
   2-Oxoglutarate + proton + Isochorismate ⇌ 2-Succinyl-6-hydroxy-2,4-cyclohexadiene-1-carboxylate + Carbon dioxide + Pyruvate  (cytosol)
   MetaNetX MNXR27537

16. O-succinylbenzoate-CoA synthase, EC 4.2.1.-
   2-Succinyl-6-hydroxy-2,4-cyclohexadiene-1-carboxylate → Water + o-Succinylbenzoate  (cytosol)
   Genes: 1075079.3.1651.peg
   MetaNetX MNXR4945

17. o-succinylbenzoate-CoA ligase, EC 6.2.1.26
   ATP + Coenzyme A + o-Succinylbenzoate → AMP + Diphosphate + O-Succinylbenzoyl-CoA  (cytosol)
   Genes: 1075079.3.1652.peg
   MetaNetX MNXR4944

18. 1,4-dihydroxy-2-naphthoyl-CoA synthase
   proton + O-Succinylbenzoyl-CoA → 1,4-Dihydroxy-2-naphthoyl-CoA + Water  (cytosol)
   Genes: Staphylococcus_aureus_ST228_16035__.RAST.CDS.910

19. 1,4-dihydroxy-2-naphthoyl-CoA hydrolase
   1,4-Dihydroxy-2-naphthoyl-CoA + Water → Coenzyme A + 1,4-Dihydroxy-2-naphthoate + proton  (cytosol)
   Genes: 1075079.3.802.peg

20. naphthoate synthase, EC 4.1.3.36
   O-Succinylbenzoyl-CoA → Coenzyme A + 1,4-Dihydroxy-2-naphthoate  (cytosol)
   Genes: 1075079.3.902.peg
   MetaNetX MNXR3857

21. 4-hydroxybenzoate:pyruvate ligase, reversible
   4-hydroxybenzoate + Pyruvate ⇌ chorismate  (cytosol)

22. isochorismate synthase, EC 5.4.99.6
   chorismate ⇌ Isochorismate  (cytosol)
   Genes: 1075079.3.899.peg
   MetaNetX MNXR3070

23. 2-succinyl-5-enolpyruvyl-6-hydroxy-3-cyclohexene-1-carboxylic-acid synthase, EC 2.2.1.9
   2-Oxoglutarate + proton + Isochorismate → 2-Succinyl-5-enolpyruvyl-6-hydroxy-3-cyclohexene-1-carboxylate + Carbon dioxide  (cytosol)
   Genes: 1075079.3.900.peg
   MetaNetX MNXR57284

24. 2-succinyl-6-hydroxy-2,4-cyclohexadiene-1-carboxylate synthase, EC 4.2.99.20
   2-Succinyl-5-enolpyruvyl-6-hydroxy-3-cyclohexene-1-carboxylate → 2-Succinyl-6-hydroxy-2,4-cyclohexadiene-1-carboxylate + Pyruvate  (cytosol)
   Genes: 1075079.3.901.peg
   MetaNetX MNXR57288

Genes: 1075079.3.234.peg, 1075079.3.1330.peg, 1075079.3.898.peg, Staphylococcus_aureus_ST228_16035__.RAST.CDS.910, 1075079.3.899.peg, 1075079.3.802.peg, 1075079.3.902.peg, 1075079.3.900.peg, 1075079.3.901.peg, 1075079.3.1652.peg, 1075079.3.1651.peg

Subsystem: Ubiquinone and other terpenoid-quinone biosynthesis